Terpenoid backbone biosynthesis in Chlamydia psittaci
Subsystem of 83554.74 (emmamglass/Bacterial_Pathogens_GENRE_Database), a genome-scale metabolic model of Chlamydia psittaci. It holds 10 reactions and 9 genes.
The model file names no subsystems; reactions are grouped by the subsystem or pathway that their identifiers have in BiGG, VMH, KEGG or MetaCyc, so a group may be only a fragment of its pathway.
The model names genes by KEGG entries, such as chp:CPSIT_0865. These are probably homologs, not this organism's own genes.

1. Cdp-Me Kinase (rxn27525_c), EC 2.7.1.148
   ATP + 4--cytidine5-diphospho-2-C-methyl-D-erythritol <-> 2-phospho-4--cytidine5-diphospho-2-C-methyl-D-erythritol + ADP + H+  (cytosol)
   Genes: chp:CPSIT_0865

2. (E)-4-hydroxy-3-methylbut-2-en-1-yl-diphosphate:oxidized ferredoxin (rxn32619_c), EC 1.17.7.1
   2-C-methyl-D-erythritol2-4-cyclodiphosphate + 2 Reducedferredoxin + 2 H+ <-> 2 Oxidizedferredoxin + H2O + 1-Hydroxy-2-methyl-2-butenyl 4-diphosphate  (cytosol)
   Genes: chp:CPSIT_0458 or azz:DEW08_08080

3. (E)-4-hydroxy-3-methylbut-2-en-1-yl diphosphate reductase (rxn26481_c), EC 1.17.1.2
   1-Hydroxy-2-methyl-2-butenyl 4-diphosphate + NADH + H+ -> DMAPP + H2O + NAD  (cytosol)
   Genes: sth:STH1670 or chp:CPSIT_0790

4. (2E,6E)-farnesyl diphosphate synthetase (rxn38135_c), EC 2.5.1.1
   Isopentenyldiphosphate + DMAPP -> PPi + H+ + Geranyldiphosphate  (cytosol)
   Genes: chp:CPSIT_1069

5. (2E,6E)-farnesyl diphosphate synthase (rxn38104_c), EC 2.5.1.10
   Geranyldiphosphate + Isopentenyldiphosphate -> Farnesyldiphosphate + PPi + H+  (cytosol)
   Genes: chp:CPSIT_1069

6. Trans,Trans-Farnesyl-Diphosphate:Isopentenyl-Diphosphate Farnesyltranstransferase (rxn38099_c), EC 2.5.1.29
   Isopentenyldiphosphate + Farnesyldiphosphate -> Geranylgeranyl diphosphate + PPi + H+  (cytosol)
   Genes: chp:CPSIT_1069

7. (E)-4-hydroxy-3-methylbut-2-en-1-yl diphosphate reductase (rxn19956_c), EC 1.17.1.2
   NADPH + H+ + 1-Hydroxy-2-methyl-2-butenyl 4-diphosphate -> Isopentenyldiphosphate + H2O + NADP  (cytosol)
   Genes: sth:STH1670 or chp:CPSIT_0790

8. Di-Trans,Poly-Cis-Decaprenyl-Diphosphate:Isopentenyl-Diphosphate (rxn32376_c), EC 2.5.1.31
   trans,trans,cis-Geranylgeranyl diphosphate + 7 Isopentenyldiphosphate -> 7 PPi + 7 H+ + Bactoprenyl diphosphate  (cytosol)
   Genes: chp:CPSIT_0198

9. 1-Deoxy-D-xylulose-5-phosphate isomeroreductase (rxn19646_c), EC 1.1.1.267
   NADP + 2-C-methyl-D-erythritol4-phosphate <-> 1-deoxy-D-xylulose5-phosphate + NADPH + H+  (cytosol)
   Genes: chp:CPSIT_0480

10. 2-C-methyl-D-erythritol 2,4-cyclodiphosphate synthase (rxn28646_c), EC 4.6.1.12
   CMP + 2-C-methyl-D-erythritol2-4-cyclodiphosphate -> 2-phospho-4--cytidine5-diphospho-2-C-methyl-D-erythritol  (cytosol)
   Genes: chp:CPSIT_0220

Genes: sth:STH1670, chp:CPSIT_0790, chp:CPSIT_0865, chp:CPSIT_0458, azz:DEW08_08080, chp:CPSIT_0480, chp:CPSIT_0220, chp:CPSIT_0198, chp:CPSIT_1069